Pathway: Quorum sensing - Salmonella enterica subsp. enterica serovar Enteritidis OLF-SE1-1019-1
KEGG pathway senl02024
Organism: Salmonella enterica subsp. enterica serovar Enteritidis OLF-SE1-1019-1 (Prokaryotes > Bacteria > Enterobacteria > Salmonella)
Projected from a reference pathway through KEGG orthologs, so not all of it need apply to this organism.
Class: Cellular Processes > Cellular community - prokaryotes

[Interactions and regulation (reference wiring, genes placed by orthology)]
IY59_15970 [qseC] activates IY59_15965 [qseB], IY59_03485 [kdpE] and IY59_13230 [glrR] by phosphorylation.
IY59_15965 [qseB] induces expression of IY59_05690 [flhD] and IY59_05695 [flhC].
IY59_13240 [glrK] activates IY59_13230 [glrR] by phosphorylation.
IY59_14105 [luxS] is linked to R-THMF (relation type not given).
R-THMF is linked to IY59_20465 [lsrR] (relation type not given).
IY59_20465 [lsrR] represses expression of IY59_20470 [lsrA], IY59_20485 [lsrB], IY59_20475 [lsrC], IY59_20480 [lsrD], IY59_20490 [lsrF], IY59_20495 [lsrG], IY59_20460 [lsrK] and IY59_20465 [lsrR].
IY59_05565 [sdiA] induces expression of IY59_12175 [gadC].
IY59_07025 [gmr] acts indirectly on IY59_13590 [bapA].
IY59_17430 [crp] induces expression of IY59_21245 [zur].

[Genes]
ribA (IY59_06980): GTP cyclohydrolase [K01497; EC 3.5.4.25]
IY59_03725: phospho-2-dehydro-3-deoxyheptonate aldolase [K01626; EC 2.5.1.54]
IY59_08985: phospho-2-dehydro-3-deoxyheptonate aldolase [K01626; EC 2.5.1.54]
IY59_13500: phospho-2-dehydro-3-deoxyheptonate aldolase [K01626; EC 2.5.1.54]
IY59_06915: hypothetical protein [K01657; EC 4.1.3.27]
IY59_06430: long-chain fatty acid--CoA ligase [K01897; EC 6.2.1.3]
livG (IY59_17900): leucine/isoleucine/valine transporter ATP-binding subunit [K01995]
livF (IY59_17895): leucine/isoleucine/valine transporter ATP-binding subunit [K01996]
IY59_17910: branched-chain amino acid transporter permease subunit LivH [K01997]
livM (IY59_17905): leucine/isoleucine/valine transporter permease subunit [K01998]
IY59_17915: leucine ABC transporter substrate-binding protein [K01999]
IY59_17930: leucine ABC transporter substrate-binding protein [K01999]
IY59_09505: peptide ABC transporter ATP-binding protein [K02031]
IY59_09500: peptide ABC transporter ATP-binding protein [K02032]
IY59_09515: peptide ABC transporter permease [K02033]
IY59_09510: peptide ABC transporter permease [K02034]
IY59_09520: nickel ABC transporter substrate-binding protein [K02035]
IY59_05695: transcriptional regulator [K02402]
IY59_05690: transcriptional regulator [K02403]
secA (IY59_00705): preprotein translocase subunit SecA [K03070; EC 7.4.2.8]
IY59_18630: preprotein translocase subunit SecB [K03071]
secE (IY59_20855): preprotein translocase subunit SecE [K03073]
secG (IY59_16525): preprotein translocase subunit SecG [K03075]
secY (IY59_17200): preprotein translocase subunit SecY [K03076]
IY59_13535: signal recognition particle [K03106; EC 3.6.5.4]
IY59_17950: fused signal recognition particle receptor [K03110]
yajC (IY59_02030): preprotein translocase subunit YajC [K03210]
IY59_19325: YidC/Oxa1 family membrane protein insertase [K03217]
hfq (IY59_21880): host factor-I protein [K03666]
IY59_14105: S-ribosylhomocysteinase [K07173; EC 4.4.1.21]
IY59_15970: sensor protein QseC [K07645; EC 2.7.13.3]
IY59_15965: two-component system, OmpR family, response regulator QseB [K07666]
IY59_03485: two-component system, OmpR family, KDP operon response regulator KdpE [K07667]
IY59_13240: histidine kinase [K07711; EC 2.7.13.3]
IY59_13230: two-component system, NtrC family, response regulator GlrR [K07715]
rcsA (IY59_05405): LuxR family transcriptional regulator, capsular biosynthesis positive transcription factor [K07781]
IY59_05565: LuxR family transcriptional regulator, quorum-sensing system regulator SdiA [K07782]
IY59_20490: autoinducer 2 aldolase [K08321; EC 2.3.1.245]
IY59_21245: Fur family transcriptional regulator, zinc uptake regulator [K09823]
IY59_07755: membrane protein [K09936]
IY59_17840: membrane protein [K09936]
IY59_20485: autoinducer [K10555]
IY59_20475: ABC transporter permease [K10556]
IY59_20480: autoinducer 2 import system permease LsrD [K10557]
IY59_20470: ABC transporter ATP-binding protein [K10558]
IY59_06820: peptide ABC transporter ATP-binding protein [K10823]
IY59_17430: CRP/FNR family transcriptional regulator, cyclic AMP receptor protein [K10914]
IY59_20460: autoinducer kinase [K11216; EC 2.7.1.189]
IY59_20495: autoinducer 2-degrading protein LsrG [K11530; EC 5.3.1.32]
IY59_20465: lsr operon transcriptional repressor [K11531]
ribD (IY59_02080): 5-amino-6-(5-phosphoribosylamino)uracil reductase [K11752; EC 3.5.4.26, 1.1.1.193]
IY59_07025: RNase II stability modulator [K14051; EC 3.1.4.52]
IY59_06800: peptide ABC transporter substrate-binding protein [K15580]
IY59_07150: peptide ABC transporter substrate-binding protein [K15580]
oppB (IY59_06805): oligopeptide transporter permease [K15581]
IY59_06810: peptide ABC transporter permease [K15582]
oppD (IY59_06815): oligopeptide transporter ATP-binding component [K15583]
IY59_01730: multidrug transporter [K18139]
IY59_11250: multidrug resistance outer membrane protein MdtQ [K18139]
IY59_12175: amino acid transporter [K20265]
IY59_13590: large repetitive protein [K20276]
